Model Exported from COBRA Toolbox (wosnat/Prochlorococcus_Model), a genome-scale metabolic model of Prochlorococcus marinus subsp. pastoris str. CCMP1986: subsystems with one or two reactions

Butanoate metabolism
1. Fumarate reductase (R00408)
   FAD + Succinate <-> Fumarate + FADH2  (cytoplasm)
   Genes: COBRAProtein465 [PMM1420]

C5-Branched dibasic acid metabolism
1. pyruvate:pyruvate acetaldehydetransferase (R00226)
   2 Pyruvate -> CO2 + (S)-2-Acetolactate  (cytoplasm)
   Genes: COBRAProtein202 [PMM0526] and COBRAProtein399 [PMM1154]

D-Alanine metabolism
1. alanine racemase (R00401)
   L-Alanine <-> D-Alanine  (cytoplasm)
   Genes: COBRAProtein501 [PMM1527]
2. D-alanine:D-alanine ligase (R01150)
   ATP + 2 D-Alanine <-> ADP + Orthophosphate + D-Alanyl-D-alanine  (cytoplasm)
   Genes: COBRAProtein441 [PMM1306] and COBRAProtein275 [PMM0757]

Galactose metabolism
1. UDP-glucose 4-epimerase (R00291)
   UDP-glucose <-> UDP-alpha-D-galactose  (cytoplasm)
   Genes: COBRAProtein417 [PMM1209]

Lysine degradation
1. L-lysine carboxy-lyase (R00462)
   L-Lysine -> CO2 + Cadaverine  (cytoplasm)
   Genes: COBRAProtein380 [PMM1084]

Maintenance Reaction
1. Maintenance metabolism (Maintenance)
   4.14 H2O + 4.14 ATP -> 4.14 ADP + 4.14 Orthophosphate  (cytoplasm)

tRNA Formation
1. tRNA Formation (tRNAFormation)
   4 H2O + 4 ATP + AMP + CMP + UMP + GMP -> 4 ADP + 4 Orthophosphate + 4 tRNA  (cytoplasm)
   Genes: COBRAProtein466 [PMM1431] and COBRAProtein488 [PMM1483] and COBRAProtein489 [PMM1484] and COBRAProtein490 [PMM1485] and COBRAProtein502 [PMM1535]